One subsystem of model_with_databases_subs (diCenzo-Lab/011_2023_Soybean_FBA), a genome-scale metabolic model of an organism or community that the file does not name: 4 reactions and 50 genes.

- Leave_4-AMINO-BUTYRALDEHYDE + Leave_NAD + Leave_WATER -> Leave_4-AMINO-BUTYRATE + Leave_NADH + 2 Leave_PROTON in the cytosol. Leave R AMINOBUTDEHYDROG-RXN c, encoded by Leave_GN7V-64493 or Leave_GN7V-50376 or Leave_GN7V-48797.
- Leave_OXYGEN-MOLECULE + Leave_SPERMIDINE + Leave_WATER -> Leave_CPD-6082 + Leave_HYDROGEN-PEROXIDE + Leave_PUTRESCINE in the cytosol. Leave R RXN-12089 c, encoded by Leave_GN7V-57491 or Leave_GN7V-57836 or Leave_GN7V-59157 or Leave_GN7V-56338 or Leave_GN7V-44932 or Leave_GN7V-43756 or Leave_GN7V-49764 or Leave_GN7V-60976 or Leave_GN7V-60836 or Leave_GN7V-47911 or Leave_GN7V-53484 or Leave_GN7V-41254 or Leave_GN7V-53025 or Leave_GN7V-40510 or Leave_GN7V-58466 or Leave_GN7V-46016 or Leave_GN7V-62231 or Leave_GN7V-59659 or Leave_GN7V-48571 or Leave_GN7V-60367 or Leave_GN7V-59372 or Leave_GN7V-64417.
- Root_4-AMINO-BUTYRALDEHYDE + Root_NAD + Root_WATER -> Root_4-AMINO-BUTYRATE + Root_NADH + 2 Root_PROTON in the cytosol. Root R AMINOBUTDEHYDROG-RXN c, encoded by Root_GN7V-64493 or Root_GN7V-50376 or Root_GN7V-48797.
- Root_OXYGEN-MOLECULE + Root_SPERMIDINE + Root_WATER -> Root_CPD-6082 + Root_HYDROGEN-PEROXIDE + Root_PUTRESCINE in the cytosol. Root R RXN-12089 c, encoded by Root_GN7V-57491 or Root_GN7V-57836 or Root_GN7V-59157 or Root_GN7V-56338 or Root_GN7V-44932 or Root_GN7V-43756 or Root_GN7V-49764 or Root_GN7V-60976 or Root_GN7V-60836 or Root_GN7V-47911 or Root_GN7V-53484 or Root_GN7V-41254 or Root_GN7V-53025 or Root_GN7V-40510 or Root_GN7V-58466 or Root_GN7V-46016 or Root_GN7V-62231 or Root_GN7V-59659 or Root_GN7V-48571 or Root_GN7V-60367 or Root_GN7V-59372 or Root_GN7V-64417.

Genes: Leave_GN7V-64493, Leave_GN7V-50376, Leave_GN7V-48797, Leave_GN7V-57491, Leave_GN7V-57836, Leave_GN7V-59157, Leave_GN7V-56338, Leave_GN7V-44932, Leave_GN7V-43756, Leave_GN7V-49764, Leave_GN7V-60976, Leave_GN7V-60836, Leave_GN7V-47911, Leave_GN7V-53484, Leave_GN7V-41254, Leave_GN7V-53025, Leave_GN7V-40510, Leave_GN7V-58466, Leave_GN7V-46016, Leave_GN7V-62231, Leave_GN7V-59659, Leave_GN7V-48571, Leave_GN7V-60367, Leave_GN7V-59372, Leave_GN7V-64417, Root_GN7V-64493, Root_GN7V-50376, Root_GN7V-48797, Root_GN7V-57491, Root_GN7V-57836, Root_GN7V-59157, Root_GN7V-56338, Root_GN7V-44932, Root_GN7V-43756, Root_GN7V-49764, Root_GN7V-60976, Root_GN7V-60836, Root_GN7V-47911, Root_GN7V-53484, Root_GN7V-41254, Root_GN7V-53025, Root_GN7V-40510, Root_GN7V-58466, Root_GN7V-46016, Root_GN7V-62231, Root_GN7V-59659, Root_GN7V-48571, Root_GN7V-60367, Root_GN7V-59372, Root_GN7V-64417

Subsystem: Arginine and proline metabolism rn00410 beta-Alanine metabolism rn01100 Metabolic pathways